AGORA2 Erysipelothrix rhusiopathiae str Fujisawa: Galactose metabolism
Organism: Erysipelothrix rhusiopathiae str Fujisawa
5 reactions and 3 genes.

1. b-galactosidase, EC 3.2.1.23
   Water + Lactose -> D-Galactose + D-glucose  (cytosol)
   Genes: ERH_RS03965

2. Galactokinase, EC 2.7.1.6
   ATP + D-Galactose -> ADP + D-galactopyranose 1-phosphate + proton  (cytosol)
   Genes: ERH_RS05525

3. UDPglucose-Hexose-1-Phosphate Uridylyltransferase, EC 2.7.7.12
   D-galactopyranose 1-phosphate + UDPglucose <-> D-Glucose 1-phosphate + UDP-D-galactose(2-)  (cytosol)

4. UTP-Glucose-1-Phosphate Uridylyltransferase, EC 2.7.7.9
   D-Glucose 1-phosphate + proton + UTP <-> Diphosphate + UDPglucose  (cytosol)

5. UDPglucose 4-Epimerase, EC 5.1.3.2
   UDPglucose <-> UDP-D-galactose(2-)  (cytosol)
   Genes: ERH_RS07000